Pyrimidine metabolism in an organism or community that the file does not name
Subsystem of NP_bin_38_pep (JianfengLiu1/Biohydrogen_GEMs_iMeta), a genome-scale metabolic model of an organism or community that the file does not name. It holds 16 reactions and 3 genes.
The model file names no subsystems; reactions are grouped by the subsystem or pathway that their identifiers have in BiGG, VMH, KEGG or MetaCyc, so a group may be only a fragment of its pathway.

1. DATP:uridine 5'-phosphotransferase (DATUP), EC 2.7.1.48
   DATP + Uridine → DADP + H+ + UMP  (cytosol)
   Genes: NP_bin_38_GM000378

2. DCMP deaminase (DCMPDA), EC 3.5.4.12
   DCMP + H2O + H+ → DUMP + Ammonium  (cytosol)
   Genes: NP_bin_38_GM000259

3. Thymidylate synthase (FAD dependent) (TMDS3), EC 2.1.1.148
   DUMP + H+ + 5,10-Methylenetetrahydrofolate + NADPH → DTMP + NADP+ + 5,6,7,8-Tetrahydrofolate  (cytosol)

4. DCTP:uridine 5'-phosphotransferase (DCTUP), EC 2.7.1.48
   DCTP + Uridine → DCDP + H+ + UMP  (cytosol)
   Genes: NP_bin_38_GM000378

5. DGTP:uridine 5'-phosphotransferase (DGTUP), EC 2.7.1.48
   DGTP + Uridine → DGDP + H+ + UMP  (cytosol)
   Genes: NP_bin_38_GM000378

6. DTTP:uridine 5'-phosphotransferase (DTTUP), EC 2.7.1.48
   DTTP + Uridine → DTDP + H+ + UMP  (cytosol)
   Genes: NP_bin_38_GM000378

7. DUTP:uridine 5'-phosphotransferase (DUTUP), EC 2.7.1.48
   DUTP + Uridine → DUDP + H+ + UMP  (cytosol)
   Genes: NP_bin_38_GM000378

8. Pyrimidine-nucleoside phosphorylase (cytosine) (PYNP1), EC 2.4.2.2
   Cytosine + Alpha-D-Ribose 1-phosphate ⇌ Cytidine + Phosphate  (cytosol)
   Genes: NP_bin_38_GM000410

9. DATP:cytidine 5'-phosphotransferase (DATCY), EC 2.7.1.48
   Cytidine + DATP → CMP + DADP + H+  (cytosol)
   Genes: NP_bin_38_GM000378

10. DCTP:cytidine 5'-phosphotransferase (DCTCP), EC 2.7.1.48
   Cytidine + DCTP → CMP + DCDP + H+  (cytosol)
   Genes: NP_bin_38_GM000378

11. DGTP:cytidine 5'-phosphotransferase (DGTCY), EC 2.7.1.48
   Cytidine + DGTP → CMP + DGDP + H+  (cytosol)
   Genes: NP_bin_38_GM000378

12. DTTP:cytidine 5'-phosphotransferase (DTTGY), EC 2.7.1.48
   Cytidine + DTTP → CMP + DTDP + H+  (cytosol)
   Genes: NP_bin_38_GM000378

13. ITP:cytidine 5'-phosphotransferase (ITCY), EC 2.7.1.48
   Cytidine + ITP → CMP + H+ + IDP  (cytosol)
   Genes: NP_bin_38_GM000378

14. UTP:cytidine 5'-phosphotransferase (UTCY), EC 2.7.1.48
   Cytidine + UTP → CMP + H+ + UDP  (cytosol)
   Genes: NP_bin_38_GM000378

15. Uridine kinase (ITP:Uridine) (URIK3), EC 2.7.1.48
   ITP + Uridine → H+ + IDP + UMP  (cytosol)
   Genes: NP_bin_38_GM000378

16. UTP:uridine 5'-phosphotransferase (UTUP), EC 2.7.1.48
   Uridine + UTP → H+ + UDP + UMP  (cytosol)
   Genes: NP_bin_38_GM000378